Bacterial secretion system - Nocardioides sp. L-11A
KEGG pathway nocd03070
Organism: Nocardioides sp. L-11A (Prokaryotes > Bacteria > Actinomycetota > Nocardioides)
Derived from the reference map by orthology, which does not show that the pathway is active here.
Class: Environmental Information Processing > Membrane transport

Genes:
secA (QJ852_19190): (GenBank) preprotein translocase subunit SecA [K03070; EC 7.4.2.8]
secE (QJ852_22930): preprotein translocase subunit SecE [K03073]
secF (QJ852_12970): preprotein translocase subunit SecF [K03074]
secG (QJ852_13370): preprotein translocase subunit SecG [K03075]
secY (QJ852_06250): preprotein translocase subunit SecY [K03076]
ffh (QJ852_09615): (GenBank) signal recognition particle protein [K03106; EC 3.6.5.4]
ftsY (QJ852_09580): fused signal recognition particle receptor [K03110]
tatA (QJ852_14020): sec-independent protein translocase protein TatA [K03116]
tatC (QJ852_14025): sec-independent protein translocase protein TatC [K03118]
yajC (QJ852_12960): preprotein translocase subunit YajC [K03210]
yidC (QJ852_27235): YidC/Oxa1 family membrane protein insertase [K03217]
